Parabacteroides distasonis ATCC 8503 (maitevs/proyecto_redes): Drug metabolism
Organism: Parabacteroides distasonis ATCC 8503
180 reactions and 6 genes.
The model file names no subsystems; reactions are grouped by the subsystem or pathway that their identifiers have in BiGG, VMH, KEGG or MetaCyc, so a group may be only a fragment of its pathway.

reaction | equation | compartment | EC | gene rule | PMID
Chloramphenicol Microbiota nitroreduction | Chloramphenicol + Proton + Nicotinamide adenine dinucleotide phosphate - reduced <=> Water + Nicotinamide adenine dinucleotide phosphate + Nitrosochloramphenicol | cytosol | - | 435591_13_1511_peg or 435591_13_167_peg or 435591_13_3628_peg | -
Clonazepam Microbiota nitroreduction | Clonazepam + 3 Proton + 3 Nicotinamide adenine dinucleotide phosphate - reduced <=> 7-Aminoclonazepam + 2 Water + 3 Nicotinamide adenine dinucleotide phosphate | cytosol | - | 435591_13_1511_peg or 435591_13_167_peg or 435591_13_3628_peg | -
Cytidine Deaminase (Gemcitabine) | Gemcitabine + Water + Proton => 2,2-Difluorodeoxyuridine + Ammonium | cytosol | - | 435591_13_2083_peg | -
Nitrazepam Microbiota nitroreduction | 3 Proton + 3 Nicotinamide adenine dinucleotide phosphate - reduced + Nitrazepam, Benzalin, Neozepam <=> 7-Amino Nitrozepam + 2 Water + 3 Nicotinamide adenine dinucleotide phosphate | cytosol | - | 435591_13_1511_peg or 435591_13_167_peg or 435591_13_3628_peg | -
Glycerone Phosphate Phosphohydrolase (Fostamatinib), periplasmatic | O2 [periplasm] + R788 (Fostamatinib) [periplasm] => Hydrogenphosphate [cytosol] + Carbon dioxide [periplasm] + R406 [periplasm] | several | - | - | -
B-Galactosidase (Lactulose), Extracellular, periplasmatic | Water + Lactulose => D-Fructose + D-Galactose | periplasm | - | - | -
Glycocholate hydrolysis by bile salt hydrolase (EC 3.5.1.24), periplasmatic | Water + Glycocholate => Glycine + Cholate | periplasm | - | - | -
Pyrimidine-Nucleoside Phosphorylase (Brivudine) | 2 Brivudine + O2 + 2 Hydrogenphosphate => 2 (E)-5-(2-Bromovinyl)Uracil + 2 Alpha-D-ribose 1-phosphate | cytosol | - | 435591_13_2102_17_peg | -
Pyrimidine-Nucleoside Phosphorylase (Sorivudine) | Hydrogenphosphate + Sorivudine => (E)-5-(2-Bromovinyl)Uracil + Alpha-D-ribose 1-phosphate | cytosol | - | 435591_13_2102_17_peg | -
1-hydroxy S-ibuprofen beta-glucuronidase  extracellular, periplasmatic | 1-hydroxy-S-ibuprofen-glucuronide + Water => 1-hydroxy-S-ibuprofen + D-glucuronate + Proton | periplasm | - | - | -
1-OH-midazolam-glucuronide beta-glucuronidase  extracellular, periplasmatic | 1-OH-midazolam-glucuronide + Water => 1-OH-midazolam + D-glucuronate | periplasm | - | - | -
2-hydroxy-atorvastatin-acyl-glucuronide beta-glucuronidase  extracellular, periplasmatic | 2-hydroxy-atorvastatin-acyl-glucuronide + Water => 2-hydroxy-atorvastatin acid / ortho-hydroxy-atorvastatin acid + D-glucuronate + Proton | periplasm | - | - | -
2-hydroxy-atorvastatin-lactone-glucuronide beta-glucuronidase  extracellular, periplasmatic | 2-hydroxy-atorvastatin-lactone-glucuronide + Water => 2-hydroxy-atorvastatin-lactone / ortho-hydroxy-atorvastatin lactone + D-glucuronate | periplasm | - | - | -
2-hydroxy-S-ibuprofen beta-glucuronidase  extracellular, periplasmatic | 2-hydroxy-S-ibuprofen-glucuronide + Water => 2-hydroxy-S-ibuprofen + D-glucuronate + Proton | periplasm | - | - | -
2-Hydroxy Carbamazepine Glucuronide beta-glucuronidase  extracellular, periplasmatic | 2-Hydroxy Carbamazepine Glucuronide + Water => 2-Hydroxycarbamazepine + D-glucuronate | periplasm | - | - | -
2-Hydroxymetronidazole Glucuronide beta-glucuronidase  extracellular, periplasmatic | 2-Hydroxymetronidazole Glucuronide + Water => 2-Hydroxymetronidazole + D-glucuronate | periplasm | - | - | -
3-hydroxy S-ibuprofen beta-glucuronidase  extracellular, periplasmatic | 3-hydroxy-S-ibuprofen-glucuronide + Water => 3-hydroxy-S-ibuprofen + D-glucuronate + Proton | periplasm | - | - | -
3-Hydroxy Carbamazepine Glucuronide beta-glucuronidase  extracellular, periplasmatic | 3-Hydroxy Carbamazepine Glucuronide + Water => 3-Hydroxycarbamazepine + D-glucuronate | periplasm | - | - | -
3-Hydroxydesloratadine Glucuronide beta-glucuronidase  extracellular, periplasmatic | 3-Hydroxydesloratadine Glucuronide + Water => 3-Hydroxydesloratadine + D-glucuronate | periplasm | - | - | -
3-Hydroxy N-Desethylamiodarone Glucuronide (3-Hydroxy_MDEA_Glc) (M15) beta-glucuronidase  extracellular, periplasmatic | 3-Hydroxy-N-desethylamiodarone Glucuronide (3-Hydroxy-MDEA-Glc) (M15) + Water => 3-Hydroxy-N-desethylamiodarone (3-Hydroxy-MDEA) (M8) + D-glucuronate | periplasm | - | - | -
3-Hydroxymorphinan O-Glucuronide beta-glucuronidase  extracellular, periplasmatic | 3-Hydroxymorphinan O-Glucuronide + Water => 3-Hydroxymorphinan + D-glucuronate | periplasm | - | - | -
4-Dehydroxytempol 1-O-Glucuronide beta-glucuronidase  extracellular, periplasmatic | Water + 4-Dehydroxytempol 1-O-Glucuronide => D-glucuronate + 4-Dehydroxytempol | periplasm | - | - | -
4-OH-midazolam-glucuronide beta-glucuronidase  extracellular, periplasmatic | 4-OH-midazolam-glucuronide + Water => 4-OH-midazolam + D-glucuronate | periplasm | - | - | -
4-Hydroxydiclofenac Glucuronide beta-glucuronidase  extracellular, periplasmatic | Water + 4-Hydroxydiclofenac Glucuronide => D-glucuronate + 4-Hydroxydiclofenac | periplasm | - | - | -
4-Hydroxybenzyl Ketoprofen Glucuronide beta-glucuronidase  extracellular, periplasmatic | Water + 4-Hydroxybenzyl Ketoprofen Glucuronide => D-glucuronate + 4-Hydroxybenzyl Ketoprofen | periplasm | - | - | -
4-Hydroxy Levamisole Glucuronide beta-glucuronidase  extracellular, periplasmatic | 4-Hydroxy Levamisole Glucuronide + Water => 4-Hydroxy Levamisole (M1) + D-glucuronate | periplasm | - | - | -
4-Hydroxymethamphetamine Glucuronide beta-glucuronidase  extracellular, periplasmatic | Water + 4-Hydroxymethamphetamine Glucuronide => D-glucuronate + 4-Hydroxymethamphetamine | periplasm | - | - | -
4-Hydroxypropranolol Glucuronide beta-glucuronidase  extracellular, periplasmatic | 4-Hydroxypropranolol Glucuronide + Water => 4-Hydroxypropanolol + D-glucuronate | periplasm | - | - | -
4-Hydroxy Triazolam Glucuronide beta-glucuronidase  extracellular, periplasmatic | 4-Hydroxy Triazolam Glucuronide + Water => 4-Hydroxytriazolam + D-glucuronate | periplasm | - | - | -
4-Hydroxyvoriconazole Glucuronide beta-glucuronidase  extracellular, periplasmatic | Water + 4-Hydroxyvoriconazole Glucuronide => D-glucuronate + 4-Hydroxyvoriconazole | periplasm | - | - | -
5-hydroxy-fluvastatin-glucuronide beta-glucuronidase  extracellular, periplasmatic | 5-hydroxy-fluvastatin-glucuronide + Water => 5-hydroxy-fluvastatin + D-glucuronate | periplasm | - | - | -
5-Hydroxy-Sulfapyridine-O-Glucuronide beta-glucuronidase  extracellular, periplasmatic | 5-Hydroxy-Sulfapyridine-O-Glucuronide + Water => 5-Hydroxy-Sulfapyridine + D-glucuronate + Proton | periplasm | - | - | -
6-beta-OH-gliclazide-glucuronide beta-glucuronidase  extracellular, periplasmatic | 6-beta-OH-gliclazide-glucuronide + Water => 6-beta-OH-gliclazide + D-glucuronate | periplasm | - | - | -
6-hydroxy-fluvastatin-glucuronide beta-glucuronidase  extracellular, periplasmatic | 6-hydroxy-fluvastatin-glucuronide + Water => 6-hydroxy-fluvastatin + D-glucuronate | periplasm | - | - | -
7-beta-OH-gliclazide beta-glucuronidase  extracellular, periplasmatic | 7-beta-OH-gliclazide-glucuronide + Water => 7-beta-OH-gliclazide + D-glucuronate | periplasm | - | - | -
7-hydroxy-Efavirenz Glucuronide beta-glucuronidase  extracellular, periplasmatic | Water + 7-hydroxy-Efavirenz Glucuronide => D-glucuronate + 7-hydroxy-Efavirenz | periplasm | - | - | -
8 14-Dihydroxyefavirenz Glucuronide beta-glucuronidase  extracellular, periplasmatic | Water + 8,14-Dihydroxyefavirenz Glucuronide => D-glucuronate + 8,14-Dihydroxyefavirenz | periplasm | - | - | -
8-hydroxy-Efavirenz Glucuronide beta-glucuronidase  extracellular, periplasmatic | Water + 8-hydroxy-Efavirenz Glucuronide => D-glucuronate + 8-hydroxy-Efavirenz | periplasm | - | - | -
Acetaminophen glucuronide beta-glucuronidase  extracellular, periplasmatic | Acetaminophen glucuronide + Water => Acetaminophen/ paracetamol + D-glucuronate | periplasm | - | - | -
Acetaminophen Glucuronide beta-glucuronidase  extracellular, periplasmatic | Acetaminophen Glucuronide + Water => Acetaminophen/ paracetamol + D-glucuronate | periplasm | - | - | -
Acetyl 4-Aminobenzoylglycine Glucuronide beta-glucuronidase  extracellular, periplasmatic | Acetyl 4-Aminobenzoylglycine Glucuronide + Water => Acetyl 4-Aminobenzoylglycine + D-glucuronate | periplasm | - | - | -
4-Hydroxyalprazolam Glucuronide beta-glucuronidase  extracellular, periplasmatic | 4-Hydroxyalprazolam Glucuronide + Water => 4-Hydroxyalprazolam + D-glucuronate | periplasm | - | - | -
Alpha-Hydroxyalprazolam Glucuronide beta-glucuronidase  extracellular, periplasmatic | Alpha-Hydroxyalprazolam Glucuronide + Water => Alpha-Hydroxyalprazolam + D-glucuronate | periplasm | - | - | -
Desmethylalfentanil Glucuronide (AM14 Glucuronide) beta-glucuronidase  extracellular, periplasmatic | Water + Desmethylalfentanil Glucuronide (AM14 Glucuronide) => D-glucuronate + Desmethylalfentanil (AM14) | periplasm | - | - | -
AM1c-glucuronide (cyclosporine) beta-glucuronidase  extracellular, periplasmatic | AM1c-glucuronide (cyclosporine) + Water => AM1c (cyclosporine) + D-glucuronate | periplasm | - | - | -
N-(4-Hydroxyphenyl)Propanamide Glucuronide (AM5 Glucuronide) beta-glucuronidase  extracellular, periplasmatic | Water + N-(4-Hydroxyphenyl)Propanamide Glucuronide (AM5 Glucuronide) => D-glucuronate + N-(4-Hydroxyphenyl)Propanamide (AM5) | periplasm | - | - | -
Desmethylnoralfentanil Glucuronide (AM6 Glucuronide) beta-glucuronidase  extracellular, periplasmatic | Water + Desmethylnoralfentanil Glucuronide (AM6 Glucuronide) => D-glucuronate + Desmethylnoralfentanil (AM6) | periplasm | - | - | -
Carboxylamiodarone Glucuronide (M19) beta-glucuronidase  extracellular, periplasmatic | Water + Carboxylamiodarone Glucuronide (M19) => D-glucuronate + Carboxylamiodarone (M12) | periplasm | - | - | -
Amiodarone Glucuronide (M16) beta-glucuronidase  extracellular, periplasmatic | Water + Amiodarone Glucuronide (M16) => D-glucuronate + Amiodarone | periplasm | - | - | -
Amantadine M6 Glucuronide beta-glucuronidase  extracellular, periplasmatic | Amantadine M6 Glucuronide + Water => Oxidation Product Of M3 M6 + D-glucuronate | periplasm | - | - | -
4-Aminobenzoylglycine Glucuronide beta-glucuronidase  extracellular, periplasmatic | 4-Aminobenzoylglycine Glucuronide + Water => 4-Aminobenzoylglycine + D-glucuronate | periplasm | - | - | -
Atorvastatin-acyl-glucuronide / G2 beta-glucuronidase  extracellular, periplasmatic | Atorvastatin-acyl-glucuronide / G2 => Atorvastatin-lactone + D-glucuronate | periplasm | - | - | -
Atorvastatin-ether-glucuronide -G1 beta-glucuronidase  extracellular, periplasmatic | Water + Atorvastatin-ether-glucuronide -G1 => D-glucuronate + Atorvastatin acid | periplasm | - | - | -
Atorvastatin-lactone-ether-glucuronide / G3 beta-glucuronidase  extracellular, periplasmatic | Atorvastatin-lactone-ether-glucuronide / G3 + Water => Atorvastatin-lactone + D-glucuronate | periplasm | - | - | -
Bis-(P-Hydroxy-Phenyl)-Pyridyl-2-Methane Glucuronide beta-glucuronidase  extracellular, periplasmatic | Bis-(P-Hydroxy-Phenyl)-Pyridyl-2-Methane Glucuronide + Water => (Bis-(P-Hydroxyphenyl)-Pyridyl-2-Methane + D-glucuronate + Proton | periplasm | - | - | -
BILR M10 beta-glucuronidase  extracellular, periplasmatic | BILR M10 + Water => BILR 355 + D-glucuronate + Proton | periplasm | - | - | -
BILR M12 beta-glucuronidase  extracellular, periplasmatic | BILR M12 + Water => BILR M7 + D-glucuronate + Proton | periplasm | - | - | -
BILR M15 beta-glucuronidase  extracellular, periplasmatic | BILR M15 + Water => BILR M14 + D-glucuronate + Proton | periplasm | - | - | -
BILR M16 beta-glucuronidase  extracellular, periplasmatic | BILR M16 + Water => BILR 355 + D-glucuronate + Proton | periplasm | - | - | -
Bosentan Glucuronide beta-glucuronidase  extracellular, periplasmatic | Water + Bosentan Glucuronide => D-glucuronate + Bosentan | periplasm | - | - | -
Benzoic acid glucuronide beta-glucuronidase  extracellular, periplasmatic | Benzoic Acid Glucuronide + Water => Benzoate + D-glucuronate + Proton | periplasm | - | - | -
S-carboxy ibuprofen beta-glucuronidase  extracellular, periplasmatic | S-carboxy ibuprofen glucuronide + Water => S-carboxy ibuprofen + D-glucuronate + Proton | periplasm | - | - | -
Carbamazepine Glucuronide beta-glucuronidase  extracellular, periplasmatic | Carbamazepine Glucuronide + Water => Carbamazepine + D-glucuronate | periplasm | - | - | -
CD6168 Glucuronide beta-glucuronidase  extracellular, periplasmatic | CD6168 Glucuronide + Water => CD6168 + D-glucuronate + 2 Proton | periplasm | - | - | -
Chloramphenicol 3-Glucuronide beta-glucuronidase  extracellular, periplasmatic | Chloramphenicol 3-Glucuronide + Water => Chloramphenicol + D-glucuronate | periplasm | - | - | -
Carboxycelecoxib Glucuronide beta-glucuronidase  extracellular, periplasmatic | Carboxycelecoxib Glucuronide + Water => Carboxycelecoxib + D-glucuronate + Proton | periplasm | - | - | -
Celecoxib Glucuronide beta-glucuronidase  extracellular, periplasmatic | Celecoxib Glucuronide + Water => Celecoxib + D-glucuronate | periplasm | - | - | -
Clopidogrel Acyl-Beta-D-Glucuronide beta-glucuronidase  extracellular, periplasmatic | Clopidogrel Acyl-Beta-D-glucuronide + Water => Clopidogrel Carboxylic Acid + D-glucuronate | periplasm | - | - | -
Cerivastatin-M1-glucuronide beta-glucuronidase  extracellular, periplasmatic | Cerivastatin-M1-glucuronide + Water => Cerivastatin-M1 + D-glucuronate | periplasm | - | - | -
Cerivastatin-M23-glucuronide beta-glucuronidase  extracellular, periplasmatic | Cerivastatin-M23-glucuronide + Water => Cerivastatin-M23 + D-glucuronate | periplasm | - | - | -
Deaminated Amiodarone Glucuronide (M14) beta-glucuronidase  extracellular, periplasmatic | Deaminated Amiodarone Glucuronide (M14) + Water => Deaminated Amiodarone (M5) + D-glucuronate | periplasm | - | - | -
Diclofenac Acyl Glucuronide beta-glucuronidase  extracellular, periplasmatic | Diclofenac Acyl Glucuronide + Water => Diclofenac + D-glucuronate + Proton | periplasm | - | - | -
Di-N-Desethylamiodarone Glucuronide Conjugate (DDEA_Glc) beta-glucuronidase  extracellular, periplasmatic | Di-N-desethylamiodarone Glucuronide Conjugate (DDEA-Glc) + Water => Di-N-desethylamiodarone (DDEA) + D-glucuronate | periplasm | - | - | -
Desmethylastemozole Glucuronide beta-glucuronidase  extracellular, periplasmatic | Desmethylastemozole Glucuronide + Water => Desmethylastemizole + D-glucuronate | periplasm | - | - | -
Digoxin 16-Glucuronide beta-glucuronidase  extracellular, periplasmatic | Digoxin 16-Glucuronide + Water => Digoxin + D-glucuronate | periplasm | - | - | -
Deleobuvir Glucuronide beta-glucuronidase  extracellular, periplasmatic | Deleobuvir Glucuronide + Water => Deleobuvir + D-glucuronate + 2 Proton | periplasm | - | - | -
Donepezil Metabolite M11 beta-glucuronidase  extracellular, periplasmatic | Donepezil Metabolite M11 + Water => 6-O-Desmethyldonepezil + D-glucuronate | periplasm | - | - | -
Donepezil Metabolite M12 beta-glucuronidase  extracellular, periplasmatic | Donepezil Metabolite M12 + Water => 5-O-Desmethyl Donepezil + D-glucuronate | periplasm | - | - | -
Donepezil Metabolite M13 beta-glucuronidase  extracellular, periplasmatic | Donepezil Metabolite M13 + Water => Donepezil Metabolite M9 + D-glucuronate | periplasm | - | - | -
Donepezil Metabolite M14 beta-glucuronidase  extracellular, periplasmatic | Donepezil Metabolite M14 + Water => Donepezil Metabolite M9 + D-glucuronate | periplasm | - | - | -
Etravarine Dihydroxylated Glucuronide beta-glucuronidase  extracellular, periplasmatic | Etravarine Dihydroxylated Glucuronide + Water => Etravarine Dihydroxylated (M4, M5, M6) + D-glucuronate | periplasm | - | - | -
Dihydroxyvoriconazole Glucuronide beta-glucuronidase  extracellular, periplasmatic | Dihydroxyvoriconazole Glucuronide + Water => Dihydroxyvoriconazole + D-glucuronate + Proton | periplasm | - | - | -
Dextrorphan O-Glucuronide beta-glucuronidase  extracellular, periplasmatic | Dextrorphan O-Glucuronide + Water => Dextrorphan + D-glucuronate | periplasm | - | - | -
Efavirenz Glucuronide beta-glucuronidase  extracellular, periplasmatic | Water + Efavirenz Glucuronide => D-glucuronate + Efavirenz | periplasm | - | - | -
Eltrombopag Glucuronide (M2) beta-glucuronidase  extracellular, periplasmatic | Eltrombopag Glucuronide (M2) + Water => Eltrombopag + D-glucuronate + Proton | periplasm | - | - | -
Eltrombopag M3 (Glucuronide Conjugate) beta-glucuronidase  extracellular, periplasmatic | 2 S-Adenosyl-L-homocysteine [cytosol] + Eltrombopag M3 (Glucuronide Conjugate) [periplasm] + 4 Proton [cytosol] + 2 Nicotinamide adenine dinucleotide - reduced [cytosol] => 2 S-Adenosyl-L-methionine [cytosol] + D-glucuronate [periplasm] + 2 Nicotinamide adenine dinucleotide [cytosol] + Sb-611855 (Intermediate Of M3) [periplasm] | several | - | - | -
Eltrombopag M4 (Glucuronide Conjugate) beta-glucuronidase  extracellular, periplasmatic | Eltrombopag M4 (Glucuronide Conjugate) + Water => D-glucuronate + Proton + Sb-Y (Intermediate Of M4) | periplasm | - | - | -
Estradiol-17-glucuronide beta-glucuronidase  extracellular, periplasmatic | 17beta-estradiol 3-glucosiduronic acid + Water => Estradiol + D-glucuronate + Proton | periplasm | - | - | -
Estriol-16-glucuronide beta-glucuronidase  extracellular, periplasmatic | Water + 16-Glucuronide-estriol => Estriol + D-glucuronate | periplasm | - | - | -
Estrone-3-glucuronide beta-glucuronidase  extracellular, periplasmatic | Estrone 3-glucosiduronic acid + Water => Estrone + D-glucuronate + Proton | periplasm | - | - | -
Ezetimibe Glucuronide beta-glucuronidase  extracellular, periplasmatic | Ezetimibe Glucuronide + Water => Ezetimibe + D-glucuronate | periplasm | - | - | -
Fluvstatin-glucuronide beta-glucuronidase  extracellular, periplasmatic | Fluvstatin-glucuronide + Water => Fluvastatin + D-glucuronate | periplasm | - | - | -
Des-isopropyl-dihydro-fluvastatin-tetranor-glucuronide beta-glucuronidase  extracellular, periplasmatic | Des-isopropyl-dihydro-fluvastatin-tetranor-glucuronide + Water => Des-isopropyl-dihydro-fluvastatin-tetranor + D-glucuronate + Proton | periplasm | - | - | -
Glucuronide-conjugate of 3-methoxy-acetaminophen beta-glucuronidase  extracellular, periplasmatic | Water + Glucuronide-conjugate of 3-methoxy-acetaminophen => D-glucuronate + 3-methoxy-acetaminophen | periplasm | - | - | -
Galantamine Glucuronide beta-glucuronidase  extracellular, periplasmatic | Galantamine Glucuronide + Water => D-glucuronate + Galantamine | periplasm | - | - | -
Gemfibrozil 1-O-Beta-Glucuronide beta-glucuronidase  extracellular, periplasmatic | Gemfibrozil 1-O-Beta-Glucuronide + Water => D-glucuronate + Gemfibrozil + Proton | periplasm | - | - | -
M3 Glucuronide beta-glucuronidase  extracellular, periplasmatic | M3 Glucuronide + Water => D-glucuronate + Gemfibrozil M3 (Benzoic Acid Metabolite) + Proton | periplasm | - | - | -
M2 Glucuronide beta-glucuronidase  extracellular, periplasmatic | M2 Glucuronide + Water => D-glucuronate + Gemfibrozil M2 (Benzyl Alcohol Metabolite) + Proton | periplasm | - | - | -
M1 Glucuronide beta-glucuronidase  extracellular, periplasmatic | M1 Glucuronide + Water => D-glucuronate + Gemfibrozil M1 (4-Ring Hydroxylated Metabolite) + Proton | periplasm | - | - | -
Glucuronide-thiomethyl-acetaminophen conjugate beta-glucuronidase  extracellular, periplasmatic | Glucuronide-thiomethyl-acetaminophen conjugate + Water => D-glucuronate + Thiomethyl-conjugate-acetaminophen | periplasm | - | - | -
Hesperetin 3 7-Diglucuronide beta-glucuronidase  extracellular, periplasmatic | Water + Hesperetin 3,7-Diglucuronide => D-glucuronate + Hesperetin 3-O-Glucuronide (Aglycone Of Hesperidin) | periplasm | - | - | -
Hesperetin 3-O-Glucuronide (Aglycone Of Hesperidin) beta-glucuronidase  extracellular, periplasmatic | Water + Hesperetin 3-O-Glucuronide (Aglycone Of Hesperidin) => D-glucuronate + Hesperetin | periplasm | - | - | -
Hesperetin 3 7-Diglucuronide beta-glucuronidase  extracellular, periplasmatic | Water + Hesperetin 3,7-Diglucuronide => D-glucuronate + Hesperetin 7-O-Glucuronide (Aglycone Of Hesperidin) | periplasm | - | - | -
Hesperetin 7-O-Glucuronide (Aglycone Of Hesperidin) beta-glucuronidase  extracellular, periplasmatic | Water + Hesperetin 7-O-Glucuronide (Aglycone Of Hesperidin) => D-glucuronate + Hesperetin | periplasm | - | - | -
Hesperetin 3-O-Glucuronide 7-Sulfate beta-glucuronidase  extracellular, periplasmatic | Water + Hesperetin 3-O-Glucuronide 7-Sulfate => D-glucuronate + Hesperetin 7-O-Sulfate | periplasm | - | - | -
Hesperetin 7-O-Glucuronide 3-Sulfate beta-glucuronidase  extracellular, periplasmatic | Water + Hesperetin 7-O-Glucuronide 3-Sulfate => D-glucuronate + Hesperetin 3-O-Sulfate | periplasm | - | - | -
Ibuprofen acyl glucuronide beta-glucuronidase  extracellular, periplasmatic | Water + Ibuprofen acyl glucuronide => D-glucuronate + Proton + Ibuprofen-S | periplasm | - | - | -
Indomethacin Glucuronide beta-glucuronidase  extracellular, periplasmatic | Water + Indomethacin Glucuronide => D-glucuronate + Proton + Indomethacin | periplasm | - | - | -
Indanyl Glucuronide M1 beta-glucuronidase  extracellular, periplasmatic | Water + Indanyl Glucuronide M1 => D-glucuronate + Proton + Indinavir | periplasm | - | - | -
Isosorbide 5-Mononitrate 2-Beta-D-Glucuronide beta-glucuronidase  extracellular, periplasmatic | Water + Isosorbide 5-Mononitrate 2-Beta-D-glucuronide => D-glucuronate + Isosorbide 5-Mononitrate | periplasm | - | - | -
Ketoprofen Glucuronide beta-glucuronidase  extracellular, periplasmatic | Water + Ketoprofen Glucuronide => D-glucuronate + Proton + Ketoprofen (2-(3-Benzoylphenyl)Propionic Acid) | periplasm | - | - | -
Losartan-N1-glucuronide beta-glucuronidase  extracellular, periplasmatic | Water + Losartan-N1-glucuronide => D-glucuronate + Proton + Losartan | periplasm | - | - | -
Losartan-M4 (glucuronide derivative) beta-glucuronidase  extracellular, periplasmatic | Water + Losartan-M4 (glucuronide derivative) => D-glucuronate + Proton + Losartan-E3174/ losartan-M6 | periplasm | - | - | -
Losartan-N2-glucuronide / Losartan-M7 beta-glucuronidase  extracellular, periplasmatic | Water + Losartan-N2-glucuronide / Losartan-M7 => D-glucuronate + Proton + Losartan | periplasm | - | - | -
Midazolam-glucuronide beta-glucuronidase  extracellular, periplasmatic | Water + Midazolam-Glucuronide => D-glucuronate + Midazolam + Proton | periplasm | - | - | -
Midazolam Glucuronide beta-glucuronidase  extracellular, periplasmatic | Water + Midazolam Glucuronide => D-glucuronate + Midazolam | periplasm | - | - | -
Misonidazole Glucuronide beta-glucuronidase  extracellular, periplasmatic | Water + Misonidazole Glucuronide => D-glucuronate + Misonidazole | periplasm | - | - | -
Morphine 3-Glucuronide beta-glucuronidase  extracellular, periplasmatic | Water + Morphine 3-Glucuronide => D-glucuronate + Morphine | periplasm | - | - | -
Morphine 6-Glucuronide beta-glucuronidase  extracellular, periplasmatic | Water + Morphine 6-Glucuronide => D-glucuronate + Morphine | periplasm | - | - | -
Metronidazole Beta-D-Glucuronide beta-glucuronidase  extracellular, periplasmatic | Water + Metronidazole Beta-D-glucuronide => D-glucuronate + Metronidazole | periplasm | - | - | -
Nisoldipine (M5) Glucuronide beta-glucuronidase  extracellular, periplasmatic | Water + Nisoldipine (M5) Glucuronide => D-glucuronate + Proton + Nisoldipine (M5) | periplasm | - | - | -
Norverapamil Glucuronide beta-glucuronidase  extracellular, periplasmatic | Water + Proton + Norverapamil Glucuronide => D-glucuronate + Norverapamil | periplasm | - | - | -
N-Hydroxylated Phenacetin Glucuronide beta-glucuronidase  extracellular, periplasmatic | N-Hydroxylated Phenacetin Glucuronide + Water => N-Hydroxylated Phenacetin + D-glucuronate | periplasm | - | - | -
O-Desmethylepigalantamine Glucuronide beta-glucuronidase  extracellular, periplasmatic | Water + O-Desmethylepigalantamine Glucuronide => D-glucuronate + O-Desmethylepigalantamine | periplasm | - | - | -
O-Desmethylgalantamine Glucuronide beta-glucuronidase  extracellular, periplasmatic | Water + O-Desmethylgalantamine Glucuronide => D-glucuronate + O-Desmethylgalantamine | periplasm | - | - | -
Etravarine Monohydroxylated Glucuronide (M7) beta-glucuronidase  extracellular, periplasmatic | Water + Etravarine Monohydroxylated Glucuronide (M7) => D-glucuronate + Proton + Etravarine Monohydroxylated (M1, M2, M3) | periplasm | - | - | -
Phenobarbital O-Glucuronide beta-glucuronidase  extracellular, periplasmatic | Water + Phenobarbital O-Glucuronide => D-glucuronate + P-Hydroxyphenobarbital | periplasm | - | - | -
3-(3-hydroxyphenyl)propionate glucuronide beta-glucuronidase  extracellular, periplasmatic | Water + 3-(3-Hydroxyphenyl)Propionate Glucuronide => D-glucuronate + P-hydroxyphenylpropionic acid | periplasm | - | - | -
Phenacetin Glucuronide beta-glucuronidase  extracellular, periplasmatic | Water + Phenacetin Glucuronide => N-Hydroxylated Phenacetin + D-glucuronate | periplasm | - | - | -
Probenecid Acyl Beta-D-Glucuronide beta-glucuronidase  extracellular, periplasmatic | Water + Probenecid Acyl Beta-D-glucuronide => D-glucuronate + Proton + Probenecid | periplasm | - | - | -
Prontosil Glucuronide beta-glucuronidase  extracellular, periplasmatic | Water + Prontosil Glucuronide => D-glucuronate + Prontosil | periplasm | - | - | -
Propranolol Glucuronide beta-glucuronidase  extracellular, periplasmatic | Water + Propranolol Glucuronide => D-glucuronate + Propranolol | periplasm | - | - | -
Paroxetine Mii Glucuronide beta-glucuronidase  extracellular, periplasmatic | Water + Paroxetine Mii Glucuronide => D-glucuronate + Proton + Paroxetine Mii | periplasm | - | - | -
Paroxetine Mi Glucuronide beta-glucuronidase  extracellular, periplasmatic | Water + Paroxetine Mi Glucuronide => D-glucuronate + Proton + Paroxetine Mi | periplasm | - | - | -
Pitavastatin-glucuronide beta-glucuronidase  extracellular, periplasmatic | Water + Pitavastatin-glucuronide => Proton + D-glucuronate + Pitavastatin | periplasm | - | - | -
Pravastatin glucuronide beta-glucuronidase  extracellular, periplasmatic | Water + Pravastatin glucuronide => D-glucuronate + Pravastatin | periplasm | - | - | -
Lactam N-Glucuronide Of R406 beta-glucuronidase  extracellular, periplasmatic | Water + Lactam-N-glucuronide Of R406 => D-glucuronate + R406 | periplasm | - | - | -
Glucuronide R529 beta-glucuronidase  extracellular, periplasmatic | Water + Glucuronide R529 => D-glucuronate + R529 | periplasm | - | - | -
Regorafenib-glucuronide beta-glucuronidase  extracellular, periplasmatic | Water + Regorafenib-N-ß-glucuronide => D-glucuronate + Proton + Regorafenib | periplasm | - | - | -
Repaglinide Acyl-Beta-D-Glucuronide beta-glucuronidase  extracellular, periplasmatic | Water + Repaglinide Acyl-Beta-D-glucuronide => D-glucuronate + Proton + Repaglinide | periplasm | - | - | -
SKF 104557 Carbamyl Glucuronide beta-glucuronidase  extracellular, periplasmatic | Water + SKF 104557 Carbamyl Glucuronide => Carbon dioxide + D-glucuronate + Proton + SKF 104557 (N-Despropyl Ropinirole) | periplasm | - | - | -
SKF 96990 Glucuronide beta-glucuronidase  extracellular, periplasmatic | Water + SKF 96990 Glucuronide => D-glucuronate + SKF 96990 | periplasm | - | - | -
SKF 89124 Glucuronide beta-glucuronidase  extracellular, periplasmatic | Water + SKF 89124 Glucuronide => D-glucuronate + Hydroxy Ropinirole | periplasm | - | - | -
Rosuvastatin-glucuronide beta-glucuronidase  extracellular, periplasmatic | Water + Rosuvastatin-glucuronide => Proton + D-glucuronate + Rosuvastatin | periplasm | - | - | -
SCH 488128 beta-glucuronidase  extracellular, periplasmatic | Water + SCH 488128 => Ezetimibe + D-glucuronate | periplasm | - | - | -
SCH 57871 Glucuronide beta-glucuronidase  extracellular, periplasmatic | Water + SCH 57871 Glucuronide => D-glucuronate + SCH 57871 | periplasm | - | - | -
Nw 1689 Acyl Glucuronide beta-glucuronidase  extracellular, periplasmatic | Water + Nw 1689 Acyl Glucuronide => D-glucuronate + Proton + Nw 1689 (N-Dealkylated Safinamide) | periplasm | - | - | -
Sulfathiazole Glucuronide beta-glucuronidase  extracellular, periplasmatic | Water + Sulfathiazole Glucuronide => D-glucuronate + Sulfathiazole | periplasm | - | - | -
Simvastatin-acyl-glucuronide beta-glucuronidase  extracellular, periplasmatic | Water + Simvastatin-acyl-glucuronide => D-glucuronate + Proton + Simvastatin dihydroxy acid form | periplasm | - | - | -
2-Sulfamoylacetylphenol Glucuronide beta-glucuronidase  extracellular, periplasmatic | Water + 2-Sulfamoylacetylphenol Glucuronide => D-glucuronate + 2-Sulfamoylacetylphenol | periplasm | - | - | -
SN38 glucuronide beta-glucuronidase  extracellular, periplasmatic | Water + SN38 glucuronide => D-glucuronate + SN-38 | periplasm | - | - | -
Sulfinpyrazone Glucuronide beta-glucuronidase  extracellular, periplasmatic | Water + Sulfinpyrazone Glucuronide => D-glucuronate + Sulfinpyrazone + Proton | periplasm | - | - | -
Sulfinpyrazone Sulfone Glucuronide beta-glucuronidase  extracellular, periplasmatic | Water + Sulfinpyrazone Sulfone Glucuronide => D-glucuronate + Sulfinpyrazone Sulfone + Proton | periplasm | - | - | -
Sitagliptin M3 (Ether Glucuronide Conjugate Of A Hydroxylated Derivative) beta-glucuronidase  extracellular, periplasmatic | Water + Sitagliptin M3 (Ether Glucuronide Conjugate Of A Hydroxylated Derivative) => D-glucuronate + Sitagliptin | periplasm | - | - | -
Sitagliptin M4 (N-Carbomyl Glucuronide Conjugate) beta-glucuronidase  extracellular, periplasmatic | Water + Proton + Sitagliptin M4 (N-Carbomyl Glucuronide Conjugate) => Carbon dioxide + D-glucuronate + Sitagliptin | periplasm | - | - | -
S-4-Hydroxywarfarin Glucuronate beta-glucuronidase  extracellular, periplasmatic | S-4-Hydroxywarfarin Glucuronate + Water => S-4-Hydroxywarfarin + D-glucuronate + 2 Proton | periplasm | - | - | -
S-6-Hydroxywarfarin Glucuronate beta-glucuronidase  extracellular, periplasmatic | S-6-Hydroxywarfarin Glucuronate + Water => S-6-Hydroxywarfarin + D-glucuronate + 2 Proton | periplasm | - | - | -
N-(2-Methyl-3-Chlorophenyl)-Anthranilic Acid beta-glucuronidase  extracellular, periplasmatic | Water + N-(2-Methyl-3-Chlorophenyl)-Anthranilic Acid => D-glucuronate + Proton + Tolfenamic Acid | periplasm | - | - | -
Troglitazone Glucuronide beta-glucuronidase  extracellular, periplasmatic | Water + Troglitazone Glucuronide => D-glucuronate + Troglitazone | periplasm | - | - | -
N-(2-Hydroxymethyl-3-Chlorophenyl)-Anthranilic Acid beta-glucuronidase  extracellular, periplasmatic | Water + Tolfenamic acid M1 => D-glucuronate + Proton + Tolfenamic Acid 2 | periplasm | - | - | -
N-(2-Hydroxymethyl-3-Chloro-4-Hydroxyphenyl)-Anthranilic Acid beta-glucuronidase  extracellular, periplasmatic | Water + Tolfenamic acid M2 => D-glucuronate + Proton + Tolfenamic Acid 2A | periplasm | - | - | -
N-(2-Formyl-3-Chlorophenyl) Anthranilic Acid beta-glucuronidase  extracellular, periplasmatic | Water + Tolfenamic acid M3 => D-glucuronate + Proton + Tolfenamic Acid 3 | periplasm | - | - | -
Tolfenamic Acid M4A beta-glucuronidase  extracellular, periplasmatic | Water + Tolfenamic Acid M4A => D-glucuronate + Proton + Tolfenamic Acid 1A | periplasm | - | - | -
N-(2-Methyl-3- Chloro-4-Hydroxyphenyl)-Anthranilic Acid beta-glucuronidase  extracellular, periplasmatic | Water + Tolfenamic acid M4 => D-glucuronate + Proton + Tolfenamic Acid 1A | periplasm | - | - | -
Tolfenamic Acid M5A beta-glucuronidase  extracellular, periplasmatic | Water + Tolfenamic Acid M5A => D-glucuronate + Tolfenamic Acid 1B | periplasm | - | - | -
Tolfenamic Acid M5B beta-glucuronidase  extracellular, periplasmatic | Water + Tolfenamic Acid M5B => D-glucuronate + Tolfenamic acid M5 | periplasm | - | - | -
N-(2-Methyl-3-Chloro-5-Hydroxyphenyl)-Anthranilic Acid beta-glucuronidase  extracellular, periplasmatic | Water + Tolfenamic acid M5 => D-glucuronate + Proton + Tolfenamic Acid 1B | periplasm | - | - | -
N-(2-Carboxy-3-Chlorophenyl)-Anthranilic Acid beta-glucuronidase  extracellular, periplasmatic | Water + Tolfenamic acid M6 => D-glucuronate + Proton + Tolfenamic Acid 4 | periplasm | - | - | -
N-(2-Methyl-3-Chloro-4-Metoxyphenyl)-Anthranilic Acid beta-glucuronidase  extracellular, periplasmatic | Water + Tolfenamic acid M9 => D-glucuronate + Proton + Tolfenamic Acid 1X | periplasm | - | - | -
Telmisartan Glucuronide beta-glucuronidase  extracellular, periplasmatic | Water + Telmisartan Glucuronide => D-glucuronate + Proton + Telmisartan | periplasm | - | - | -
Tolcapone N-Acetyl Amino Glucuronide beta-glucuronidase  extracellular, periplasmatic | Water + Tolcapone-N-acetyl Amino Glucuronide => D-glucuronate + Tolcapone-N-acetyl Amino Metabolite | periplasm | - | - | -
Tolcapone Amine Glucuronide beta-glucuronidase  extracellular, periplasmatic | Water + Tolcapone Amine Glucuronide => D-glucuronate + Tolcapone Amine Derivative | periplasm | - | - | -
Tolcapone 3-Beta-D-Glucuronide beta-glucuronidase  extracellular, periplasmatic | Water + Tolcapone 3-Beta-D-glucuronide => D-glucuronate + Tolcapone | periplasm | - | - | -
Tempol 1-O-Glucuronide And 4-O-Glucoside beta-glucuronidase  extracellular, periplasmatic | Water + Tempol 1-O-Glucuronide And 4-O-Glucoside => D-glucuronate + Proton + Tempol 4-O-Glucoside | periplasm | - | - | -
Tempol 4-O-Glucuronide beta-glucuronidase  extracellular, periplasmatic | Water + Tempol 4-O-Glucuronide => D-glucuronate + Proton + Tempol Hydroxylamine | periplasm | - | - | -
Thiomethyl-sulphoxide-acetaminophen-glucuronide beta-glucuronidase  extracellular, periplasmatic | Water + Thiomethyl-sulphoxide-acetaminophen-glucuronide => D-glucuronate + Thiomethyl-sulphoxide-conjugate-acetaminophen | periplasm | - | - | -
Dihydrouracil Dehydrogenase (NADP) (5,6-dihydro-fluorouracil) | 5,6-Dihydro-5-fluorouracil + Nicotinamide adenine dinucleotide phosphate <=> 5-Fluorouracil + Proton + Nicotinamide adenine dinucleotide phosphate - reduced | cytosol | - | 435591_13_1154_36_peg | -
Beta-2-1 fructan degradation, extracellular, periplasmatic | 2 Water + Kestose (2 fru, 1 glc inulin-type fructo-oligosaccharide) => 2 D-Fructose + D-glucose | periplasm | - | - | -
Beta-2-1 fructan degradation, extracellular, periplasmatic | 4 Water + Kestopentaose (4 fru, 1 glc inulin-type fructo-oligosaccharide) => 4 D-Fructose + D-glucose | periplasm | - | - | -
Beta-2-1 fructan degradation, extracellular, periplasmatic | 3 Water + Kestotetraose (3 fru, 1 glc inulin-type fructo-oligosaccharide) => 3 D-Fructose + D-glucose | periplasm | - | - | -